One subsystem of SRR9220420.asm1 (Gibbons-Lab/2021_microbiome_course_data), a genome-scale metabolic model of an organism or community that the file does not name: 9 reactions and 4 genes.
The model file names no subsystems; reactions are grouped by the subsystem or pathway that their identifiers have in BiGG, VMH, KEGG or MetaCyc, so a group may be only a fragment of its pathway.

- Adenosyl-cobyric acid + 1-Aminopropan-2-ol + ATP → Adenosyl cobinamide + ADP + H+ + Phosphate in the cytosol. Adenosylcobinamide-phosphate synthase (EC 6.3.1.10), encoded by k141_34_30.
- Adenosyl-cobyric acid + D-1-Aminopropan-2-ol O-phosphate + ATP → Adenosyl cobinamide phosphate + ADP + H+ + Phosphate in the cytosol. Adenosylcobinamide-phosphate synthase (EC 6.3.1.10), encoded by k141_34_30.
- 4-Amino-5-hydroxymethyl-2-methylpyrimidine + CTP → 4-Amino-2-methyl-5-phosphomethylpyrimidine + CDP + H+ in the cytosol. Hydroxymethylpyrimidine kinase (CTP), encoded by k141_32_66.
- 4-Amino-5-hydroxymethyl-2-methylpyrimidine + UTP → 4-Amino-2-methyl-5-phosphomethylpyrimidine + H+ + UDP in the cytosol. Hydroxymethylpyrimidine kinase (UTP), encoded by k141_32_66.
- 4-Amino-5-hydroxymethyl-2-methylpyrimidine + GTP → 4-Amino-2-methyl-5-phosphomethylpyrimidine + GDP + H+ in the cytosol. Hydroxymethylpyrimidine kinase (GTP), encoded by k141_32_66.
- FADH2 + H+ + 5,10-Methylenetetrahydrofolate → 5-Methyltetrahydrofolate + FAD in the cytosol. 5,10-methylenetetrahydrofolate reductase (FADH2) (EC 1.7.99.5), encoded by k141_23_10.
- D-4'-Phosphopantothenate + CTP + L-Cysteine → N-((R)-4-Phosphopantothenoyl)-L-cysteine + CDP + H+ + Phosphate in the cytosol. Phosphopantothenate-cysteine ligase (EC 6.3.2.5), encoded by k141_19_7.
- 5-amino-1-(5-phospho-D-ribosyl)imidazole → 5-hydroxybenzimidazole + Formate + Ammonium + Phosphate in the cytosol. 5-hydroxybenzimidazole synthase, no gene assigned.
- 5-hydroxybenzimidazole + 2 S-Adenosyl-L-methionine + NADPH → 2 S-Adenosyl-L-homocysteine + 5,6-Dimethylbenzimidazole + H2O + H+ + NADP+ in the cytosol. 5-hydroxybenzimidazole methyltransferase, no gene assigned.

Genes: k141_34_30, k141_32_66, k141_23_10, k141_19_7

Subsystem: Vitamins and Cofactor Biosynthesis